# Nucleotide excision repair - Methylomonas sp. EFPC1
KEGG pathway meep03420
Organism: Methylomonas sp. EFPC1 (Prokaryotes > Bacteria > other Gammaproteobacteria > Methylomonas)
Genes are placed on KEGG's reference pathway by orthology. The organism may not use every step.
Only part of this genome's gene assignments is listed here.
Class: Genetic Information Processing > Replication and repair

[Genes]
  polA (JWZ98_21430): DNA polymerase I [K02335; EC 2.7.7.7]
  uvrD (JWZ98_06595): ATP-dependent DNA helicase UvrD/PcrA/SRS2 [K03657; EC 5.6.2.4]
  uvrA (JWZ98_10140): excinuclease ABC subunit A [K03701]
  uvrB (JWZ98_10275): excinuclease ABC subunit B [K03702]
  uvrC (JWZ98_07510): excinuclease ABC subunit C [K03703]
  mfd (JWZ98_19325): transcription-repair coupling factor (superfamily II helicase) [K03723; EC 5.6.2.4]
